One subsystem of AGORA2 Staphylococcus aureus M0288, a genome-scale metabolic model of Staphylococcus aureus M0288, version 2.01: 4 reactions and 4 genes.

- Adenine + 5-Phospho-alpha-D-ribose 1-diphosphate => AMP + Diphosphate in the cytosol. Adenine Phosphoribosyltransferase (EC 2.4.2.7, 2.4.2.8), encoded by B960_RS09880.
- Guanine + 5-Phospho-alpha-D-ribose 1-diphosphate => GMP + Diphosphate in the cytosol. Guanine Phosphoribosyltransferase (EC 2.4.2.22, 2.4.2.7, 2.4.2.8), encoded by B960_RS17720.
- Hypoxanthine + 5-Phospho-alpha-D-ribose 1-diphosphate => IMP + Diphosphate in the cytosol. Hypoxanthine Phosphoribosyltransferase (Hypoxanthine) (EC 2.4.2.8), encoded by B960_RS17720.
- 5-Phospho-alpha-D-ribose 1-diphosphate + uracil => Diphosphate + UMP in the cytosol. uracil phosphoribosyltransferase (EC 2.4.2.9), encoded by (B960_RS07480 or B960_RS12435) and B960_RS07480.

Subsystem: Nucleotide salvage pathway